Model Exported from COBRA Toolbox (emilpaulitz/PCM): Selenocompound metabolism
Organism: an organism or community that the file does not name
23 reactions and 10 genes.

reaction | equation | compartment | EC | gene rule | PMID
R03596: hydrogen selenide:NADP+ oxidoreductase | 3 Nicotinamide adenine dinucleotide phosphate - reduced + 5 H+, proton + Selenite + 7.58898 prot_G00462 -> 3 H2O, water + 3 Nicotinamide adenine dinucleotide phosphate + Hydrogen selenide | chloroplast | 1.8.1.9 | ATAre_2_2G40470 | -
R03600: Hydrogen-sulfide:ferredoxin oxidoreductase | 3 H2O, water + 6 Oxidized ferredoxin + Hydrogen selenide + 1.84182 prot_G01514 -> 8 H+, proton + 6 Reduced ferredoxin + Selenite | chloroplast | 1.8.7.1 | ATAre_2_5G13440 | -
R03599: L-selenocysteine selenide-lyase (L-alanine-forming) | Nicotinamide adenine dinucleotide - reduced + H+, proton + L-Selenocysteine + 0.2543 prot_G00350 -> L-Alanine + Hydrogen selenide + Nicotinamide adenine dinucleotide | chloroplast | 4.4.1.16 | ATAre_2_1G17280 | -
R03599_REV: L-selenocysteine selenide-lyase (L-alanine-forming) (reversible) | L-Alanine + Hydrogen selenide + Nicotinamide adenine dinucleotide + 0.2543 prot_G00350 -> Nicotinamide adenine dinucleotide - reduced + H+, proton + L-Selenocysteine | chloroplast | 4.4.1.16 | ATAre_2_1G17280 | -
R03600_REV: Hydrogen-sulfide:ferredoxin oxidoreductase (reversible) | 8 H+, proton + 6 Reduced ferredoxin + Selenite + 4.59193 prot_G01514 -> 3 H2O, water + 6 Oxidized ferredoxin + Hydrogen selenide | chloroplast | 1.8.7.1 | ATAre_2_5G13440 | -
R04941: selenocystathionine L-homocysteine-lyase (deaminating) | H2O, water + L-Selenocystathionine + 0.101879 prot_P53780 -> Pyruvate + Selenohomocysteine + Ammonia | chloroplast | 4.4.1.13 | At3g57050 | -
Tr_SeHcys: Transport of Selenohomocysteine | Selenohomocysteine [chloroplast] -> Selenohomocysteine [cytosol] | several | - | - | -
R09366: Se-methyl-L-selenocysteine methaneselenol-lyase (deaminating; pyruvate-forming) | H2O, water + Se-Methyl-L-selenocysteine + 1.16736 prot_P53780 -> Pyruvate + Methaneselenol + Ammonia | chloroplast | 4.4.1.1, 4.4.1.13 | At3g57050 | -
R09369: S-adenosyl-L-methionine:methaneselenol Se-methyltransferase | Methaneselenol + S-Adenosylmethionine + 0.448082 prot_standard -> H+, proton + Dimethyl selenide + Adenosylhomocysteine | chloroplast | 2.1.1.- | - | -
R04929_EXP_1: ATP:selenate adenylyltransferase | Adenosine 5-triphosphate + H+, proton + Selenate + 0.413873 prot_Q43870 -> Diphosphate, Pyrophosphate + Adenylyl selenate | chloroplast | 2.7.7.4 | At1g19920 | -
R04929_EXP_2: ATP:selenate adenylyltransferase | Adenosine 5-triphosphate + H+, proton + Selenate + 0.39706 prot_Q9LIK9 -> Diphosphate, Pyrophosphate + Adenylyl selenate | chloroplast | 2.7.7.4 | At3g22890 | -
R04929_EXP_3: ATP:selenate adenylyltransferase | Adenosine 5-triphosphate + H+, proton + Selenate + 0.401466 prot_O23324 -> Diphosphate, Pyrophosphate + Adenylyl selenate | chloroplast | 2.7.7.4 | At4g14680 | -
R04929_EXP_4: ATP:selenate adenylyltransferase | Adenosine 5-triphosphate + H+, proton + Selenate + 0.402207 prot_Q9S7D8 -> Diphosphate, Pyrophosphate + Adenylyl selenate | chloroplast | 2.7.7.4 | At5g43780 | -
R04931_REV: S-adenosyl-L-methionine:thiol S-methyltransferase (reversible) | H+, proton + Se-Methyl-L-selenocysteine + Adenosylhomocysteine + 0.448082 prot_standard -> L-Selenocysteine + S-Adenosylmethionine | chloroplast | 2.1.1.9 | - | -
R04931: S-adenosyl-L-methionine:thiol S-methyltransferase | L-Selenocysteine + S-Adenosylmethionine + 0.448082 prot_standard -> H+, proton + Se-Methyl-L-selenocysteine + Adenosylhomocysteine | chloroplast | 2.1.1.9 | - | -
R09369_REV: S-adenosyl-L-methionine:methaneselenol Se-methyltransferase (reversible) | H+, proton + Dimethyl selenide + Adenosylhomocysteine + 0.448082 prot_standard -> Methaneselenol + S-Adenosylmethionine | chloroplast | 2.1.1.- | - | -
SeCTHS_h: plant cystathionine gamma-synthase | O-Phosphohomoserine + L-Selenocysteine + 0.137555 prot_P55217 -> Orthophosphate + L-Selenocystathionine | chloroplast | 2.5.1.48 | At3g01120 | -
R03601: O3-Acetyl-L-serine acetate-lyase (adding hydrogen sulfide) | O-Acetyl-L-serine + Hydrogen selenide + 0.0413889 prot_G00501 -> Acetate + H+, proton + L-Selenocysteine | chloroplast | 2.5.1.47 | ATAre_2_2G42570 | -
Tr_SeO4: Diffusion of selenate (analogously to SO4) | Selenate [cytosol] -> Selenate [chloroplast] | several | - | - | -
Tr_SeO4_REV: Diffusion of selenate (analogously to SO4) (reversible) | Selenate [chloroplast] -> Selenate [cytosol] | several | - | - | -
Boundary reactions, chloroplast, leaves the system: Dimethyl selenide.
Boundary reactions, cytosol, leaves the system: Selenohomocysteine.
Boundary reactions, cytosol, both ways: Selenate.

Genes: ATAre_2_2G40470, ATAre_2_1G17280, ATAre_2_5G13440, ATAre_2_2G42570, At1g19920, At3g22890, At4g14680, At5g43780, At3g57050, At3g01120